Cardiolipin Biosynthesis CL(11:0/i-13:0/18:2(9Z,11Z)/a-25:0) (SMP0261650)

Organism: Mus musculus
Category: Metabolite Pathway / Metabolic

Description:
Cardiolipin (CL) is an important component of the inner mitochondrial membrane where it constitutes about 20% of the total lipid composition. It is essential for the optimal function of numerous enzymes that are involved in mitochondrial energy metabolism (Wikipedia). Cardiolipin biosynthesis occurs mainly in the mitochondria, but there also exists an alternative synthesis route for CDP-diacylglycerol that takes place in the endoplasmic reticulum. This second route may supplement this pathway. All membrane-localized enzymes are coloured dark green in the image. First, dihydroxyacetone phosphate (or glycerone phosphate) from glycolysis is used by the cytosolic enzyme glycerol-3-phosphate dehydrogenase [NAD(+)] to synthesize sn-glycerol 3-phosphate. Second, the mitochondrial outer membrane enzyme glycerol-3-phosphate acyltransferase esterifies an acyl-group to the sn-1 position of sn-glycerol 3-phosphate to form 1-acyl-sn-glycerol 3-phosphate (lysophosphatidic acid or LPA). Third, the enzyme 1-acyl-sn-glycerol-3-phosphate acyltransferase converts LPA into phosphatidic acid (PA or 1,2-diacyl-sn-glycerol 3-phosphate) by esterifying an acyl-group to the sn-2 position of the glycerol backbone. PA is then transferred to the inner mitochondrial membrane to continue cardiolipin synthesis. Fourth, magnesium-dependent phosphatidate cytidylyltransferase catalyzes the conversion of PA into CDP-diacylglycerol. Fifth, CDP-diacylglycerol--glycerol-3-phosphate 3-phosphatidyltransferase synthesizes phosphatidylglycerophosphate (PGP). Sixth, phosphatidylglycerophosphatase and protein-tyrosine phosphatase dephosphorylates PGP to form phosphatidylglycerol (PG). Last, cardiolipin synthase catalyzes the synthesis of cardiolipin by transferring a phosphatidyl group from a second CDP-diacylglycerol to PG. It requires a divalent metal cation cofactor.

Reactions among these elements:
1. Dihydroxyacetone phosphate + NADH => Glycerol 3-phosphate + NAD; catalyst: Glycerol-3-phosphate dehydrogenase [NAD(+)], cytoplasmic (Gpd1)

Proteins:
Glycerol-3-phosphate dehydrogenase [NAD(+)], cytoplasmic (Gpd1, P13707); Glycerol-3-phosphate dehydrogenase [NAD(+)], cytoplasmic (Gpd1, Q5DTS5); 1-Acyl-sn-glycerol-3-phosphate acyltransferase epsilon (Agpat5, Q9D1E8); 1-acyl-sn-glycerol-3-phosphate acyltransferase epsilon (Agpat5, Q8CGN6); Phosphatidate cytidylyltransferase 2 (Cds2, Q99L43); Phosphatidate cytidylyltransferase 2 (Cds2, Q6NSU1); CDP-diacylglycerol--glycerol-3-phosphate 3-phosphatidyltransferase, mitochondrial (Pgs1, Q8BHF7); CDP-diacylglycerol--glycerol-3-phosphate 3-phosphatidyltransferase, mitochondrial (Pgs1, Q8R4R7); Phosphatidylglycerophosphatase and protein-tyrosine phosphatase 1 (Ptpmt1, Q66GT5); Phosphatidylglycerophosphatase and protein-tyrosine phosphatase 1 (Ptpmt1, Q9D622); Glycerol-3-phosphate acyltransferase; Cardiolipin synthase

Genes in the diagram:
Gpam, Crls1

Metabolites:
CDP-DG(18:2(9Z,11Z)/a-25:0); Coenzyme A; Cytidine monophosphate; Cytidine triphosphate; Dihydroxyacetone phosphate; Glycerol 3-phosphate; Hydrogen Ion; Isotridecanoyl-CoA; NAD; NADH; PG(16:0/16:0); Phosphate; Pyrophosphate; Undecanoyl-CoA; Water

References:
PMID 3027100, PMID 3755721, PMID 3015943, PMID 1721057, PMID 16682971, PMID 16141072